SRR9220585.asm1 (Gibbons-Lab/2021_microbiome_course_data): Purine metabolism (De novo)
Organism: an organism or community that the file does not name
3 reactions and 4 genes.
The model file names no subsystems; reactions are grouped by the subsystem or pathway that their identifiers have in BiGG, VMH, KEGG or MetaCyc, so a group may be only a fragment of its pathway.

- ATP + Glycine + 5-Phospho-beta-D-ribosylamine <-> ADP + N1-(5-Phospho-D-ribosyl)glycinamide + H+ + Phosphate in the cytosol. Phosphoribosylamine---glycine ligase (EC 6.3.4.13), encoded by k141_1658_2. KEGG R04144; MetaNetX MNXR103139.
- ATP + 2-(Formamido)-N1-(5-phospho-D-ribosyl)acetamidine -> ADP + 5-amino-1-(5-phospho-D-ribosyl)imidazole + Phosphate + H+ in the cytosol. Phosphoribosylformylglycinamidine cyclo-ligase (EC 6.3.3.1), encoded by k141_1558_8. Rhea 23032, 23033; MetaNetX MNXR138720.
- 5-amino-1-(5-phospho-D-ribosyl)imidazole + ATP + CO2 + H2O -> 5-amino-1-(5-phospho-D-ribosyl)imidazole-4-carboxylate + ADP + 2 H+ + Phosphate in the cytosol. Phosphoribosylaminoimidazole carboxylase  ATP dependent, encoded by k141_229_11 and k141_229_12. MetaNetX MNXR95643.